1262748.0 (lanl/friendlyNets): Propanoate metabolism
Organism: Bacteroides sp. CAG:709
5 reactions and 7 genes.
The model file names no subsystems; reactions are grouped by the subsystem or pathway that their identifiers have in BiGG, VMH, KEGG or MetaCyc, so a group may be only a fragment of its pathway.

1. (S)-methylmalonyl-CoA carboxy-lyase (propanoyl-CoA-forming), EC 4.1.1.41, 4.1.1.94, 7.2.4.3
   D-methylmalonyl-CoA + H+ => Propionyl-CoA + CO2  (cytosol)
   Genes: CDA95763.1 or CDA95766.1

2. propanoyl-CoA:formate C-propanoyltransferase, EC 2.3.1.-, 2.3.1.54
   2-Oxobutyrate + CoA <=> Formate + Propionyl-CoA  (cytosol)
   Genes: CDA96173.1 or CDA96172.1

3. glycerone-phosphate phosphate-lyase (methylglyoxal-forming), EC 4.2.3.3
   Glycerone-phosphate => 2-Oxopropanal + Phosphate  (cytosol)
   Genes: CDA96881.1

4. aldose reductase (methylglyoxal), EC 1.1.1.-
   NADPH + H+ + 2-Oxopropanal <=> Acetol + NADP  (cytosol)
   Genes: CDA94243.1

5. Propane-1,3-diol:NAD+ 1-oxidoreductase, EC 1.1.1.1, 1.1.1.202
   Propanal + NADH + H+ <=> Optal + NAD  (cytosol)
   Genes: CDA96448.1

Genes: CDA95763.1, CDA95766.1, CDA96173.1, CDA96172.1, CDA96881.1, CDA94243.1, CDA96448.1